Pathway: Glycolysis / Gluconeogenesis - Listeria monocytogenes N53-1 (serotype 1/2a)
KEGG pathway lmob00010
Organism: Listeria monocytogenes N53-1 (serotype 1/2a) (Prokaryotes > Bacteria > Bacilli > Listeria)
Projected from a reference pathway through KEGG orthologs, so not all of it need apply to this organism.
Class: Metabolism > Carbohydrate metabolism

Glycolysis is the process of converting glucose into pyruvate and generating small amounts of ATP (energy) and NADH (reducing power). It is a central pathway that produces important precursor metabolites: six-carbon compounds of glucose-6P and fructose-6P and three-carbon compounds of glycerone-P, glyceraldehyde-3P, glycerate-3P, phosphoenolpyruvate, and pyruvate. Acetyl-CoA, another important precursor metabolite, is produced by oxidative decarboxylation of pyruvate. When the enzyme genes of this pathway are examined in completely sequenced genomes, the reaction steps of three-carbon compounds from glycerone-P to pyruvate form a conserved core module, which is found in almost all organisms and which sometimes contains operon structures in bacterial genomes. Gluconeogenesis is a synthesis pathway of glucose from noncarbohydrate precursors. It is essentially a reversal of glycolysis with minor variations of alternative paths.

Pyruvate oxidation, pyruvate => acetyl-CoA (module M00307, complete in this genome)
1. Pyruvate + Thiamin diphosphate => 2-(alpha-Hydroxyethyl)thiamine diphosphate. Pyruvate + Thiamin diphosphate <=> 2-(alpha-Hydroxyethyl)thiamine diphosphate + CO2 (R00014, EC 1.2.4.1). Catalysed by pyruvate dehydrogenase E1 component subunit alpha: BN419_1266; pyruvate dehydrogenase E1 component subunit beta: BN419_1268.
2. 2-(alpha-Hydroxyethyl)thiamine diphosphate + Enzyme N6-(lipoyl)lysine <=> [Dihydrolipoyllysine-residue acetyltransferase] S-acetyldihydrolipoyllysine + Thiamin diphosphate (R03270, EC 1.2.4.1). Catalysed by pyruvate dehydrogenase E1 component subunit alpha: BN419_1266; pyruvate dehydrogenase E1 component subunit beta: BN419_1268.
3. [Dihydrolipoyllysine-residue acetyltransferase] S-acetyldihydrolipoyllysine <=> Acetyl-CoA + Enzyme N6-(dihydrolipoyl)lysine. Acetyl-CoA + Enzyme N6-(dihydrolipoyl)lysine <=> CoA + [Dihydrolipoyllysine-residue acetyltransferase] S-acetyldihydrolipoyllysine (R02569, EC 2.3.1.12). Catalysed by pyruvate dehydrogenase E2 component (dihydrolipoyllysine-residue acetyltransferase): BN419_1269.
* Alternative to steps 1-3: Pyruvate => Acetyl-CoA. Pyruvate + CoA + NAD+ <=> Acetyl-CoA + CO2 + NADH + H+ (R00209, EC 1.2.1.104). Catalysed by pyruvate dehydrogenase E1 component subunit alpha: BN419_1266; pyruvate dehydrogenase E1 component subunit beta: BN419_1268; dihydrolipoyl dehydrogenase: BN419_1270, BN419_1604; pyruvate dehydrogenase E2 component (dihydrolipoyllysine-residue acetyltransferase): BN419_1269.
4. Enzyme N6-(dihydrolipoyl)lysine <=> Enzyme N6-(lipoyl)lysine. Enzyme N6-(dihydrolipoyl)lysine + NAD+ <=> Enzyme N6-(lipoyl)lysine + NADH + H+ (R07618, EC 1.8.1.4). Catalysed by dihydrolipoyl dehydrogenase: BN419_1270, BN419_1604.

Glycolysis (Embden-Meyerhof pathway), glucose => pyruvate (module M00001, partly present)
1. alpha-D-Glucose => alpha-D-Glucose 6-phosphate. ATP + alpha-D-Glucose <=> ADP + alpha-D-Glucose 6-phosphate (R01786, EC 2.7.1.2). Catalysed by glucokinase: BN419_1572.
2. alpha-D-Glucose 6-phosphate <=> D-Fructose 6-phosphate (R13199, EC 5.3.1.9). Catalysed by glucose-6-phosphate isomerase: BN419_2822.
3. D-Fructose 6-phosphate => D-Fructose 1,6-bisphosphate. ATP + D-Fructose 6-phosphate <=> ADP + D-Fructose 1,6-bisphosphate (R00756, EC 2.7.1.11). Catalysed by 6-phosphofructokinase 1: BN419_1838.
4. D-Fructose 1,6-bisphosphate <=> Glycerone phosphate + D-Glyceraldehyde 3-phosphate (R01068, EC 4.1.2.13). Catalysed by fructose-bisphosphate aldolase, class II: BN419_0413, BN419_2577, BN419_2578.
5. Glycerone phosphate <=> D-Glyceraldehyde 3-phosphate. D-Glyceraldehyde 3-phosphate <=> Glycerone phosphate (R01015, EC 5.3.1.1). Catalysed by triosephosphate isomerase (TIM): BN419_0398, BN419_2919.
6. D-Glyceraldehyde 3-phosphate <=> 3-Phospho-D-glyceroyl phosphate. D-Glyceraldehyde 3-phosphate + Orthophosphate + NAD+ <=> 3-Phospho-D-glyceroyl phosphate + NADH + H+ (R01061, EC 1.2.1.12). Catalysed by glyceraldehyde 3-phosphate dehydrogenase (phosphorylating): BN419_2921.
7. 3-Phospho-D-glyceroyl phosphate <=> 3-Phospho-D-glycerate. ATP + 3-Phospho-D-glycerate <=> ADP + 3-Phospho-D-glyceroyl phosphate (R01512, EC 2.7.2.3). Catalysed by phosphoglycerate kinase: BN419_2920.
8. 3-Phospho-D-glycerate <=> 2-Phospho-D-glycerate. 2-Phospho-D-glycerate <=> 3-Phospho-D-glycerate (R01518, EC 5.4.2.11, 5.4.2.12). Catalysed by 2,3-bisphosphoglycerate-dependent phosphoglycerate mutase: BN419_2659; 2,3-bisphosphoglycerate-independent phosphoglycerate mutase: BN419_2918.
9. 2-Phospho-D-glycerate <=> Phosphoenolpyruvate. Reaction R00658. No gene is listed for this step.
10. Phosphoenolpyruvate => Pyruvate. ATP + Pyruvate <=> ADP + Phosphoenolpyruvate (R00200, EC 2.7.1.40). Catalysed by pyruvate kinase: BN419_1837.

Further reactions
* D-Fructose 1,6-bisphosphate => D-Fructose 6-phosphate. D-Fructose 1,6-bisphosphate + H2O <=> D-Fructose 6-phosphate + Orthophosphate (R00762, EC 3.1.3.11). Catalysed by fructose-1,6-bisphosphatase III: BN419_0985.
* alpha-D-Glucose <=> beta-D-Glucose (R01602, EC 5.1.3.3). Catalysed by aldose 1-epimerase: BN419_2944.
* beta-D-Glucose => beta-D-Glucose 6-phosphate. ATP + beta-D-Glucose <=> ADP + beta-D-Glucose 6-phosphate (R01600, EC 2.7.1.2). Catalysed by glucokinase: BN419_1572.
* alpha-D-Glucose 6-phosphate <=> beta-D-Glucose 6-phosphate (R02739, EC 5.3.1.9). Catalysed by glucose-6-phosphate isomerase: BN419_2822.
* alpha-D-Glucose 6-phosphate <=> beta-D-Fructose 6-phosphate (R02740, EC 5.3.1.9). Catalysed by glucose-6-phosphate isomerase: BN419_2822.
* Pyruvate <=> Phosphoenolpyruvate. ATP + Pyruvate + Orthophosphate <=> AMP + Phosphoenolpyruvate + Diphosphate (R00206, EC 2.7.9.1). Catalysed by pyruvate, orthophosphate dikinase: BN419_2249.
* Acetate => Acetyl-CoA. ATP + Acetate + CoA <=> AMP + Diphosphate + Acetyl-CoA (R00235, EC 6.2.1.1). Catalysed by acetyl-CoA synthetase: BN419_3235.
* (S)-Lactate <=> Pyruvate. (S)-Lactate + NAD+ <=> Pyruvate + NADH + H+ (R00703, EC 1.1.1.27). Catalysed by L-lactate dehydrogenase: BN419_0226, BN419_1793, BN419_1975.
* Ethanol <=> Acetaldehyde. Ethanol + NAD+ <=> Acetaldehyde + NADH + H+ (R00754, EC 1.1.1.1). Catalysed by acetaldehyde dehydrogenase / alcohol dehydrogenase: BN419_1925.
* D-Glucose 1-phosphate <=> alpha-D-Glucose 6-phosphate (R00959, EC 5.4.2.2). Catalysed by phosphoglucomutase: BN419_2942.
* D-Glucose => alpha-D-Glucose 6-phosphate. Protein N(pi)-phospho-L-histidine + D-Glucose <=> Protein histidine + alpha-D-Glucose 6-phosphate (R02738, EC 2.7.1.199). Catalysed by sugar PTS system EIIA component: BN419_1230.
* Salicin => Salicin 6-phosphate. Protein N(pi)-phospho-L-histidine + Salicin <=> Protein histidine + Salicin 6-phosphate (R04394, EC 2.7.1.-). Catalysed by sugar PTS system EIIA component: BN419_1230.
* Salicin 6-phosphate => beta-D-Glucose 6-phosphate. Salicin 6-phosphate + H2O <=> Salicyl alcohol + beta-D-Glucose 6-phosphate (R05134, EC 3.2.1.86). Catalysed by 6-phospho-beta-glucosidase: BN419_0603, BN419_0621; 6-phospho-beta-glucosidase: BN419_0021, BN419_0300, BN419_0312, BN419_0363, BN419_0364, BN419_1118, BN419_0860, BN419_3301, BN419_0352.
* Arbutin => Arbutin 6-phosphate. Protein N(pi)-phospho-L-histidine + Arbutin <=> Protein histidine + Arbutin 6-phosphate (R05132, EC 2.7.1.-). Catalysed by sugar PTS system EIIA component: BN419_1230.
* Arbutin 6-phosphate => beta-D-Glucose 6-phosphate. Arbutin 6-phosphate + H2O <=> Hydroquinone + beta-D-Glucose 6-phosphate (R05133, EC 3.2.1.86). Catalysed by 6-phospho-beta-glucosidase: BN419_0603, BN419_0621; 6-phospho-beta-glucosidase: BN419_0021, BN419_0300, BN419_0312, BN419_0363, BN419_0364, BN419_1118, BN419_0860, BN419_3301, BN419_0352.

Modules complete in this genome
* Pyruvate oxidation, pyruvate => acetyl-CoA (M00307)
